Biosynthesis of antibiotics in Yarrowia lipolytica (part 3 of 3)
Subsystem of v4.1.2 (Halion1/dFBA-Y.lipo), a genome-scale metabolic model of Yarrowia lipolytica. It holds 279 reactions and 200 genes.

- H2O + L-arginine -> ornithine + urea in the cytoplasm. arginase (EC 3.5.3.1), encoded by YALI0E07535g. Reaction included due to orthology and bidirectional BLAST with S. cerevisiae gene, added by getModelFromHomology
- carbamoyl phosphate + ornithine -> H+ + L-citrulline + phosphate in the cytoplasm. ornithine carbamoyltransferase (EC 2.1.3.3), encoded by YALI0D14894g. Reaction included due to orthology and bidirectional BLAST with S. cerevisiae gene, added by getModelFromHomology
- ATP + L-aspartate + L-citrulline <-> (N(omega)-L-arginino)succinic acid + AMP + diphosphate + H+ in the cytoplasm. argininosuccinate synthase (EC 6.3.4.5), no gene assigned. PMID 35347. Identified by MENECO to produce biomass components
- H+ + ornithine -> carbon dioxide + putrescine in the cytoplasm. ornithine decarboxylase (EC 4.1.1.17), encoded by YALI0B11330g. Reaction included due to bidirectional BLAST with S. cerevisiae gene, added by getModelFromHomology
- acetaldehyde + H+ + NADH -> ethanol + NAD in the mitochondrion. mitochondrial alcohol dehydrogenase (EC 1.1.1.1), encoded by YALI0A15147g or YALI0A16379g or YALI0D25630g or YALI0E07766g or YALI0E17787g. PMID 12499363. Reaction included due to orthology with S. cerevisiae gene, added by getModelFromHomology
- 2-methylbutanal + H+ + NADH -> 2-methylbutanol + NAD in the mitochondrion. aldehyde dehydrogenase (2-methylbutanol, NAD) (EC 1.1.1.1), encoded by YALI0A15147g or YALI0A16379g or YALI0D25630g or YALI0E07766g or YALI0E17787g. PMID 12499363. Reaction included due to orthology with S. cerevisiae gene, added by getModelFromHomology
- H+ + NADH + phenylacetaldehyde -> 2-phenylethanol + NAD in the cytoplasm. aldehyde dehydrogenase (2-phenylethanol, NAD) (EC 1.1.1.-, 1.1.1.1, 1.1.1.284), encoded by YALI0A15147g or YALI0A16379g or YALI0D25630g or YALI0E07766g or YALI0E17787g or YALI0F09603g. PMID 12702265. Reaction included due to orthology with S. cerevisiae gene, added by getModelFromHomology
- H+ + NADH + phenylacetaldehyde -> 2-phenylethanol + NAD in the mitochondrion. aldehyde dehydrogenase (2-phenylethanol, NAD) (EC 1.1.1.1), encoded by YALI0A15147g or YALI0A16379g or YALI0D25630g or YALI0E07766g or YALI0E17787g. PMID 12499363. Reaction included due to orthology with S. cerevisiae gene, added by getModelFromHomology
- acetaldehyde + H2O + NAD -> acetate + 2 H+ + NADH in the mitochondrion. aldehyde dehydrogenase (acetylaldehyde, NAD) (EC 1.2.1.5), encoded by YALI0C03025g or YALI0D07942g or YALI0E00264g or YALI0F04444g. PMID 15256563. Reaction included due to orthology with S. cerevisiae gene, added by getModelFromHomology
- H2O + indol-3-ylacetaldehyde + NAD -> 2 H+ + indole-3-acetate + NADH in the mitochondrion. aldehyde dehydrogenase (indole-3-acetaldehyde, NAD) (EC 1.2.1.5), encoded by YALI0C03025g or YALI0D07942g or YALI0E00264g or YALI0F04444g. Reaction included due to orthology with S. cerevisiae gene, added by getModelFromHomology
- 3-methylbutanal + H+ + NADH -> isoamylol + NAD in the mitochondrion. aldehyde dehydrogenase (isoamyl alcohol, NAD) (EC 1.1.1.1), encoded by YALI0A15147g or YALI0A16379g or YALI0D25630g or YALI0E07766g or YALI0E17787g. PMID 12499363. Reaction included due to orthology with S. cerevisiae gene, added by getModelFromHomology
- H+ + isobutyraldehyde + NADH -> isobutanol + NAD in the mitochondrion. aldehyde dehydrogenase (isobutyl alcohol, NAD) (EC 1.1.1.1), encoded by YALI0A15147g or YALI0A16379g or YALI0D25630g or YALI0E07766g or YALI0E17787g. PMID 12499363. Reaction included due to orthology with S. cerevisiae gene, added by getModelFromHomology
- H+ + indol-3-ylacetaldehyde + NADH -> NAD + tryptophol in the mitochondrion. aldehyde dehydrogenase (tryptophol, NAD) (EC 1.1.1.1), encoded by YALI0A15147g or YALI0A16379g or YALI0D25630g or YALI0E07766g or YALI0E17787g. PMID 12499363. Reaction included due to orthology with S. cerevisiae gene, added by getModelFromHomology
- 4-aminobutanal + H2O + NAD -> gamma-aminobutyrate + 2 H+ + NADH in the mitochondrion. Aminobutyraldehyde dehydrogenase (EC 1.2.1.5), encoded by YALI0C03025g or YALI0D07942g or YALI0E00264g or YALI0F04444g.
- ATP + L-aspartate -> 4-phospho-L-aspartate + ADP in the cytoplasm. aspartate kinase (EC 2.7.2.4), encoded by YALI0D11704g. PMID 9315655. Reaction included due to orthology and bidirectional BLAST with S. cerevisiae gene, added by getModelFromHomology
- 4-phospho-L-aspartate + H+ + NADPH -> L-aspartate 4-semialdehyde + NADP(+) + phosphate in the cytoplasm. aspartate-semialdehyde dehydrogenase (EC 1.2.1.11), encoded by YALI0D13596g. PMID 2570346. Reaction included due to orthology and bidirectional BLAST with S. cerevisiae gene, added by getModelFromHomology
- H+ + L-aspartate 4-semialdehyde + NADH -> L-homoserine + NAD in the cytoplasm. homoserine dehydrogenase (NADH) (EC 1.1.1.3), encoded by YALI0D01089g. PMID 8500624, 11341914. Reaction included due to orthology and bidirectional BLAST with S. cerevisiae gene, added by getModelFromHomology
- H+ + L-aspartate 4-semialdehyde + NADPH -> L-homoserine + NADP(+) in the cytoplasm. homoserine dehydrogenase (NADP) (EC 1.1.1.3), encoded by YALI0D01089g. PMID 8500624. Reaction included due to orthology and bidirectional BLAST with S. cerevisiae gene, added by getModelFromHomology
- ergosta-5,7,22,24(28)-tetraen-3beta-ol + H+ + NADPH -> ergosterol + NADP(+) in the endoplasmic reticulum. C-s24 sterol reductase (EC 1.3.1.71), encoded by YALI0D19206g. Reaction included due to orthology and bidirectional BLAST with S. cerevisiae gene, added by getModelFromHomology
- 4-hydroxybenzoate + nonaprenyl diphosphate <-> diphosphate + 2 H+ + nonaprenyl 4-hydroxybenzoate in the cytoplasm. CAAX farnesyltransferase (EC 2.5.1.58), encoded by YALI0D14762g and YALI0B16126g. PMID 1763050. Reaction included due to orthology with S. cerevisiae gene, added by getModelFromHomology
- 2 hydrogen peroxide -> 2 H2O + oxygen in the cytoplasm. catalase (EC 1.11.1.6), encoded by YALI0E34265g or YALI0E34749g or YALI0F30987g. PMID 3536508.
- 2 hydrogen peroxide -> 2 H2O + oxygen in the peroxisome. catalase (EC 1.11.1.6), encoded by YALI0E34265g or YALI0E34749g or YALI0F30987g. PMID 9931255.
- citrate <-> cis-aconitate + H2O in the cytoplasm. citrate to cis-aconitate(3-), cytoplasmic (EC 4.2.1.3), encoded by YALI0D09361g or YALI0E14949g. PMID 15975908.
- cis-aconitate + H2O <-> isocitrate in the cytoplasm. cis-aconitate(3-) to isocitrate (EC 4.2.1.3), encoded by YALI0D09361g or YALI0E14949g. PMID 15975908.
- hydrogen sulfide + O-acetyl-L-serine -> acetate + H+ + L-cysteine in the cytoplasm. cysteine synthase (EC 2.5.1.47, 2.5.1.49), encoded by YALI0D25168g. PMID 21623372, 7765825. Reaction included due to orthology and bidirectional BLAST with S. cerevisiae gene, added by getModelFromHomology
- formaldehyde + glutathione + NAD -> H+ + NADH + S-formylglutathione in the cytoplasm. formaldehyde dehydrogenase (EC 1.1.1.-, 1.1.1.1, 1.1.1.284), encoded by YALI0F09603g. Reaction included due to orthology and bidirectional BLAST with S. cerevisiae gene, added by getModelFromHomology
- ATP + D-fructose -> ADP + D-fructose 6-phosphate + H+ in the cytoplasm. hexokinase (D-fructose:ATP) (EC 2.7.1.1), encoded by YALI0B22308g. Reaction included due to bidirectional BLAST with S. cerevisiae gene, added by getModelFromHomology
- ATP + D-glucose -> ADP + D-glucose 6-phosphate + H+ in the cytoplasm. hexokinase (D-glucose:ATP) (EC 2.7.1.1, 2.7.1.2), encoded by YALI0B22308g or YALI0E15488g. PMID 6394965. Reaction included due to bidirectional BLAST with S. cerevisiae gene, added by getModelFromHomology
- D-glucose 6-phosphate -> 1D-myo-inositol 1-phosphate in the cytoplasm. myo-inositol-1-phosphate synthase (EC 5.5.1.4), encoded by YALI0B04312g. Reaction included due to orthology and bidirectional BLAST with S. cerevisiae gene, added by getModelFromHomology
- D-glucose 6-phosphate <-> D-glucose 1-phosphate in the cytoplasm. phosphoglucomutase (EC 5.4.2.2), encoded by YALI0E02090g. PMID 18042468, 8119301. Reaction included due to orthology and bidirectional BLAST with S. cerevisiae gene, added by getModelFromHomology
- D-glucose 1-phosphate + H+ + UTP <-> diphosphate + UDP-D-glucose in the cytoplasm. UTP-glucose-1-phosphate uridylyltransferase (EC 2.7.7.9), encoded by YALI0A02310g. PMID 7588797. Reaction included due to orthology and bidirectional BLAST with S. cerevisiae gene, added by getModelFromHomology
- UDP-D-glucose <-> UDP-D-galactose in the cytoplasm. UDPglucose 4-epimerase (EC 5.1.3.2, 5.1.3.3), encoded by YALI0E26829g. Reaction included due to orthology and bidirectional BLAST with S. cerevisiae gene, added by getModelFromHomology
- ATP + D-mannose -> ADP + D-mannose 6-phosphate + H+ in the cytoplasm. hexokinase (D-mannose:ATP) (EC 2.7.1.1), encoded by YALI0B22308g. Reaction included due to bidirectional BLAST with S. cerevisiae gene, added by getModelFromHomology
- D-mannose 1-phosphate <-> D-mannose 6-phosphate in the cytoplasm. phosphomannomutase (EC 5.4.2.8), encoded by YALI0D13112g. Reaction included due to bidirectional BLAST with S. cerevisiae gene, added by getModelFromHomology
- isocitrate + NADP(+) -> 2-oxoglutarate + carbon dioxide + NADPH in the peroxisome. isocitrate dehydrogenase (NADP+), peroxisomal (EC 1.1.1.42), encoded by YALI0F04095g. PMID 9175438. Reaction included due to orthology and bidirectional BLAST with S. cerevisiae gene, added by getModelFromHomology
- 2-oxoglutarate + L-aspartate <-> L-glutamate + oxaloacetate in the peroxisome. aspartate transaminase (EC 2.6.1.1), encoded by YALI0B02178g or YALI0F29337g. PMID 9288922. Reaction included due to bidirectional BLAST with S. cerevisiae gene, added by getModelFromHomology
- 3-(4-hydroxyphenyl)pyruvate + L-glutamate -> 2-oxoglutarate + L-tyrosine in the peroxisome. tyrosine transaminase (EC 2.6.1.1), encoded by YALI0B02178g or YALI0F29337g. Reaction included due to bidirectional BLAST with S. cerevisiae gene, added by getModelFromHomology
- 2-oxoglutarate + erythro-4-hydroxy-L-glutamic acid -> 4-hydroxy-2-oxoglutarate + L-glutamate in the peroxisome. L-erythro-4-hydroxyglutamate:2-oxoglutarate aminotransferase (EC 2.6.1.1), encoded by YALI0B02178g or YALI0F29337g. Reaction included due to bidirectional BLAST with S. cerevisiae gene, added by getModelFromHomology
- (S)-malate + NAD <-> H+ + NADH + oxaloacetate in the peroxisome. malate dehydrogenase, peroxisomal (EC 1.1.1.37), encoded by YALI0D16753g or YALI0E14190g. PMID 9175438. Reaction included due to bidirectional BLAST with S. cerevisiae gene, added by getModelFromHomology
- ATP + coenzyme A + itaconate <-> ADP + itaconyl-CoA + phosphate in the mitochondrion. itaconate-CoA ligase (ADP-forming) (EC 6.2.1.5), encoded by YALI0D04741g and YALI0E24013g. PMID 9874242. Reaction included due to orthology and bidirectional BLAST with S. cerevisiae gene, added by getModelFromHomology
- L-allothreonine -> acetaldehyde + L-glycine in the cytoplasm. L-allo-threonine aldolase (EC 4.1.2.48), encoded by YALI0A21417g. PMID 9151955. Reaction included due to orthology and bidirectional BLAST with S. cerevisiae gene, added by getModelFromHomology
- 1-pyrroline-3-hydroxy-5-carboxylic acid + 2 H+ + NADPH -> L-proline + NADP(+) in the cytoplasm. L-hydroxyproline reductase (NADP) (EC 1.5.1.2), encoded by YALI0B14399g. Reaction included due to orthology with S. cerevisiae gene, added by getModelFromHomology
- L-threonine -> 2-oxobutanoate + ammonium in the cytoplasm. L-threonine deaminase (EC 4.3.1.17, 4.3.1.19), encoded by YALI0E10307g. PMID 1628804. Reaction included due to bidirectional BLAST with S. cerevisiae gene, added by getModelFromHomology
- L-threonine -> 2-oxobutanoate + ammonium in the mitochondrion. L-threonine deaminase (EC 4.3.1.19), encoded by YALI0D02497g. PMID 3289762. Reaction included due to orthology and bidirectional BLAST with S. cerevisiae gene, added by getModelFromHomology
- 2-oxobutanoate + H+ + pyruvate -> (S)-2-acetyl-2-hydroxybutanoate + carbon dioxide in the mitochondrion. 2-aceto-2-hydroxybutanoate synthase (EC 2.2.1.6), encoded by YALI0C00253g or (YALI0C09636g and YALI0C00253g). PMID 8972574. Reaction included due to orthology and bidirectional BLAST with S. cerevisiae gene, added by getModelFromHomology, manual curated grRules
- (S)-2-acetyl-2-hydroxybutanoate + H+ + NADPH -> (2R,3R)-2,3-dihydroxy-3-methylpentanoate + NADP(+) in the mitochondrion. ketol-acid reductoisomerase (2-aceto-2-hydroxybutanoate) (EC 1.1.1.86), encoded by YALI0D03135g. PMID 3027658. Reaction included due to orthology and bidirectional BLAST with S. cerevisiae gene, added by getModelFromHomology
- (2R,3R)-2,3-dihydroxy-3-methylpentanoate -> (S)-3-methyl-2-oxopentanoate + H2O in the mitochondrion. dihydroxy-acid dehydratase (2,3-dihydroxy-3-methylpentanoate) (EC 4.2.1.9), encoded by YALI0C23408g. PMID 14576278. Reaction included due to orthology and bidirectional BLAST with S. cerevisiae gene, added by getModelFromHomology
- (S)-2,3-epoxysqualene -> lanosterol in the cytoplasm. lanosterol synthase (EC 5.4.99.7), encoded by YALI0F04378g. Reaction included due to bidirectional BLAST with S. cerevisiae gene, added by getModelFromHomology
- 2 H+ + lanosterol + 3 NADPH + 3 oxygen -> 4,4-dimethyl-5alpha-cholesta-8,14,24-trien-3beta-ol + formate + 4 H2O + 3 NADP(+) in the cytoplasm. cytochrome P450 lanosterol 14-alpha-demethylase (NADP) (EC 1.14.13.70, 1.6.2.4), encoded by YALI0B05126g and YALI0D04422g. PMID 10622712. Reaction included due to bidirectional BLAST with S. cerevisiae gene, added by getModelFromHomology
- 4,4-dimethyl-5alpha-cholesta-8,14,24-trien-3beta-ol + H+ + NADPH -> 14-demethyllanosterol + NADP(+) in the cytoplasm. C-14 sterol reductase (EC 1.3.1.70), encoded by YALI0B23298g. Reaction included due to orthology and bidirectional BLAST with S. cerevisiae gene, added by getModelFromHomology
- 14-demethyllanosterol + 3 H+ + 3 NADPH + 3 oxygen -> 4beta-methylzymosterol-4alpha-carboxylic acid + 4 H2O + 3 NADP(+) in the cytoplasm. C-4 sterol methyl oxidase (4,4-dimethylzymosterol) (EC 1.14.13.72), encoded by YALI0F11297g. Reaction included due to bidirectional BLAST with S. cerevisiae gene, added by getModelFromHomology
- 4beta-methylzymosterol-4alpha-carboxylic acid + NAD -> 3-dehydro-4-methylzymosterol + carbon dioxide + H+ + NADH in the cytoplasm. C-3 sterol dehydrogenase (4-methylzymosterol) (EC 1.1.1.170), encoded by YALI0C22165g. Reaction included due to orthology and bidirectional BLAST with S. cerevisiae gene, added by getModelFromHomology
- 3-dehydro-4-methylzymosterol + H+ + NADPH -> 4alpha-methylzymosterol + NADP(+) in the cytoplasm. C-3 sterol keto reductase (4-methylzymosterol) (EC 1.1.1.270), encoded by YALI0B17644g. Reaction included due to orthology and bidirectional BLAST with S. cerevisiae gene, added by getModelFromHomology
- 4alpha-methylzymosterol + H+ + NADPH + oxygen -> H2O + NADP(+) + zymosterol intermediate 1a in the cytoplasm. C-4 methyl sterol oxidase (EC 1.14.13.72), encoded by YALI0F11297g. Reaction included due to bidirectional BLAST with S. cerevisiae gene, added by getModelFromHomology
- H+ + NADPH + oxygen + zymosterol intermediate 1a -> 2 H2O + NADP(+) + zymosterol intermediate 1b in the cytoplasm. C-4 methyl sterol oxidase (EC 1.14.13.72), encoded by YALI0F11297g. Reaction included due to bidirectional BLAST with S. cerevisiae gene, added by getModelFromHomology
- H+ + NADPH + oxygen + zymosterol intermediate 1b -> H2O + NADP(+) + zymosterol intermediate 1c in the cytoplasm. C-4 methyl sterol oxidase (EC 1.14.13.72), encoded by YALI0F11297g. PMID 22194828. Reaction included due to bidirectional BLAST with S. cerevisiae gene, added by getModelFromHomology
- ACP1 + malonyl-CoA <-> carboxyacetyl-ACP + coenzyme A in the mitochondrion. malonyl-CoA-ACP transacylase (EC 2.3.1.39), encoded by (YALI0F30679g and YALI0A19096g and YALI0C19624g and YALI0D14850g) or (YALI0D24629g and YALI0F29975g and YALI0E18590g). PMID 15387819. Reaction curated in iYali4.0
- ATP + dADP -> ADP + dATP in the cytoplasm. nucleoside diphosphate kinase (EC 2.7.4.6), encoded by YALI0F09229g. Reaction included due to orthology with S. cerevisiae gene, added by getModelFromHomology
- ATP + dCDP -> ADP + dCTP in the cytoplasm. nucleoside diphosphate kinase (EC 2.7.4.6), encoded by YALI0F09229g. Reaction included due to orthology with S. cerevisiae gene, added by getModelFromHomology
- ATP + dGDP -> ADP + dGTP in the cytoplasm. nucleoside diphosphate kinase (EC 2.7.4.6), encoded by YALI0F09229g. Reaction included due to orthology with S. cerevisiae gene, added by getModelFromHomology
- ATP + dTDP -> ADP + dTTP in the cytoplasm. nucleoside diphosphate kinase (EC 2.7.4.6), encoded by YALI0F09229g. Reaction included due to orthology with S. cerevisiae gene, added by getModelFromHomology
- ATP + GDP -> ADP + GTP in the cytoplasm. nucleoside diphosphate kinase (EC 2.7.4.6), encoded by YALI0F09229g. Reaction included due to orthology with S. cerevisiae gene, added by getModelFromHomology
- ATP + IDP -> ADP + ITP in the cytoplasm. nucleoside diphosphate kinase (EC 2.7.4.6), encoded by YALI0F09229g. Reaction included due to orthology with S. cerevisiae gene, added by getModelFromHomology
- ATP + dIDP <-> ADP + dITP in the cytoplasm. nucleoside diphosphate kinase (EC 2.7.4.6), encoded by YALI0F09229g. Reaction included due to orthology with S. cerevisiae gene, added by getModelFromHomology
- ATP + dUDP <-> ADP + dUTP in the cytoplasm. nucleoside diphosphate kinase (EC 2.7.4.6), encoded by YALI0F09229g. Reaction included due to orthology with S. cerevisiae gene, added by getModelFromHomology
- ATP + UDP -> ADP + UTP in the cytoplasm. nucleoside-diphosphate kinase (ATP:UDP) (EC 2.7.4.6), encoded by YALI0F09229g. Reaction included due to orthology with S. cerevisiae gene, added by getModelFromHomology
- H+ + N-acetyl-alpha-D-glucosamine 1-phosphate + UTP <-> diphosphate + UDP-N-acetyl-alpha-D-glucosamine in the cytoplasm. UDP-N-acetylglucosamine diphosphorylase (EC 2.7.7.23), encoded by YALI0E03146g. PMID 16408321. Reaction included due to orthology and bidirectional BLAST with S. cerevisiae gene, added by getModelFromHomology
- N-acetyl-D-glucosamine 6-phosphate <-> N-acetyl-alpha-D-glucosamine 1-phosphate in the cytoplasm. phosphoacetylglucosamine mutase (EC 5.4.2.3), encoded by YALI0E29579g. PMID 8174553. Reaction included due to orthology and bidirectional BLAST with S. cerevisiae gene, added by getModelFromHomology
- ATP + L-aspartate + phosphoribosyl-carboxy-aminoimidazole -> 5'-phosphoribosyl-4-(N-succinocarboxamide)-5-aminoimidazole + ADP + H+ + phosphate in the cytoplasm. phosphoribosyl amino imidazolesuccinocarbozamide synthetase (EC 6.3.2.6), encoded by YALI0E33033g. Reaction included due to orthology and bidirectional BLAST with S. cerevisiae gene, added by getModelFromHomology
- 5'-phosphoribosyl-4-(N-succinocarboxamide)-5-aminoimidazole -> AICAR + fumarate in the cytoplasm. adenylosuccinate lyase (AICAR) (EC 4.3.2.2), encoded by YALI0B17402g. Reaction included due to orthology and bidirectional BLAST with S. cerevisiae gene, added by getModelFromHomology
- FAD + L-proline -> 1-pyrroline-5-carboxylate + FADH2 in the mitochondrion. proline oxidase (NAD) (EC 1.5.5.2), encoded by YALI0B09625g. Reaction included due to orthology with S. cerevisiae gene, added by getModelFromHomology
- 1-pyrroline-5-carboxylate + 2 H+ + NADPH -> L-proline + NADP(+) in the cytoplasm. pyrroline-5-carboxylate reductase (EC 1.5.1.2), encoded by YALI0B14399g. Reaction included due to orthology with S. cerevisiae gene, added by getModelFromHomology
- coenzyme A + NAD + pyruvate -> acetyl-CoA + carbon dioxide + NADH in the mitochondrion. pyruvate dehydrogenase (EC 1.2.4.1, 1.8.1.4, 2.3.1.12), encoded by YALI0E27005g and YALI0F20702g and YALI0D20768g and YALI0B09845g and YALI0D23683g. PMID 8433986. Reaction included due to orthology and bidirectional BLAST with S. cerevisiae gene, added by getModelFromHomology, manual curated grRules
- H+ + NADH + oxygen + squalene -> (S)-2,3-epoxysqualene + H2O + NAD in the endoplasmic reticulum. squalene epoxidase (NAD) (EC 1.14.14.17), encoded by YALI0E15730g. PMID 10622712. Reaction included due to orthology and bidirectional BLAST with S. cerevisiae gene, added by getModelFromHomology
- H+ + NADPH + oxygen + squalene -> (S)-2,3-epoxysqualene + H2O + NADP(+) in the endoplasmic reticulum. squalene epoxidase (NADP) (EC 1.14.14.17), encoded by YALI0E15730g. PMID 10622712. Reaction included due to orthology and bidirectional BLAST with S. cerevisiae gene, added by getModelFromHomology
- ATP + H+ + sulphate -> 5'-adenylyl sulfate + diphosphate in the cytoplasm. sulfate adenylyltransferase (EC 2.7.7.4), encoded by YALI0B08184g. PMID 197388. Reaction included due to orthology and bidirectional BLAST with S. cerevisiae gene, added by getModelFromHomology
- 5,10-methenyl-THF + H2O -> 5-formyltetrahydrofolic acid + H+ in the mitochondrion. tetrahydrofolate aminomethyltransferase (EC 1.4.4.2, 1.8.1.4, 2.1.2.10), encoded by YALI0E00242g and YALI0F02849g and YALI0D20768g and YALI0A09856g. Reaction included due to orthology and bidirectional BLAST with S. cerevisiae gene, added by getModelFromHomology, manual curated grRules
- L-threonine -> acetaldehyde + L-glycine in the cytoplasm. threonine aldolase (EC 4.1.2.48), encoded by YALI0A21417g. PMID 9151955. Reaction included due to orthology and bidirectional BLAST with S. cerevisiae gene, added by getModelFromHomology
- H+ + NADPH + acetoacetyl-ACP -> NADP(+) + 3-hydroxybutanoyl-ACP in the mitochondrion. 3-oxoacyl-ACP reductase (3-hydroxybutanoyl-ACP) (EC 1.1.1.100), encoded by YALI0C19965g or YALI0D05929g or YALI0F29975g. PMID 9388293. Reaction included due to orthology with S. cerevisiae gene, added by getModelFromHomology
- H+ + NADPH + 3-oxo-hexanoyl-ACP -> NADP(+) + 3-hydroxyhexanoyl-ACP in the mitochondrion. 3-oxoacyl-ACP reductase (3-hydroxyhexanoyl-ACP) (EC 1.1.1.100), encoded by YALI0C19965g or YALI0D05929g or YALI0F29975g. PMID 9388293. Reaction included due to orthology with S. cerevisiae gene, added by getModelFromHomology
- H+ + NADPH + 3-oxo-octanoyl-ACP -> NADP(+) + 3-hydroxyoctanoyl-ACP in the mitochondrion. 3-oxoacyl-ACP reductase (3-hydroxyoctanoyl-ACP) (EC 1.1.1.100), encoded by YALI0C19965g or YALI0D05929g or YALI0F29975g. PMID 9388293. Reaction included due to orthology with S. cerevisiae gene, added by getModelFromHomology
- coenzyme A + acetoacetyl-CoA -> 2 acetyl-CoA in the peroxisome. acetyl-CoA C-acyltransferase (acetyl-CoA) (EC 2.3.1.16), encoded by YALI0E18568g. PMID 12697341. Reaction included due to orthology and bidirectional BLAST with S. cerevisiae gene, added by getModelFromHomology
- coenzyme A + 3-oxohexanoyl-CoA -> acetyl-CoA + butanoyl-CoA in the peroxisome. acetyl-CoA C-acyltransferase (butanoyl-CoA) (EC 2.3.1.16), encoded by YALI0E18568g. PMID 12697341. Reaction included due to orthology and bidirectional BLAST with S. cerevisiae gene, added by getModelFromHomology
- coenzyme A + 3-oxooctanoyl-CoA -> acetyl-CoA + hexanoyl-CoA in the peroxisome. acetyl-CoA C-acyltransferase (hexanoyl-CoA) (EC 2.3.1.16), encoded by YALI0E18568g. PMID 12697341. Reaction included due to orthology and bidirectional BLAST with S. cerevisiae gene, added by getModelFromHomology
- coenzyme A + 3-oxoicosanoyl-CoA -> acetyl-CoA + stearoyl-CoA in the peroxisome. acetyl-CoA C-acyltransferase (stearoyl-CoA) (EC 2.3.1.16), encoded by YALI0E18568g. PMID 12697341. Reaction included due to orthology and bidirectional BLAST with S. cerevisiae gene, added by getModelFromHomology
- coenzyme A + 3-oxodocosanoyl-CoA -> acetyl-CoA + icosanoyl-CoA in the peroxisome. acetyl-CoA C-acyltransferase (icosanoyl-CoA) (EC 2.3.1.16), encoded by YALI0E18568g. PMID 12697341. Reaction included due to orthology and bidirectional BLAST with S. cerevisiae gene, added by getModelFromHomology
- coenzyme A + 3-oxotetracosanoyl-CoA -> acetyl-CoA + docosanoyl-CoA in the peroxisome. acetyl-CoA C-acyltransferase (docosanoyl-CoA) (EC 2.3.1.16), encoded by YALI0E18568g. PMID 12697341. Reaction included due to orthology and bidirectional BLAST with S. cerevisiae gene, added by getModelFromHomology
- coenzyme A + 3-oxo-cis-hexadec-9-enoyl-CoA -> acetyl-CoA + cis-tetradec-7-enoyl-CoA in the peroxisome. acetyl-CoA C-acyltransferase (cis-tetradec-7-enoyl-CoA) (EC 2.3.1.16), encoded by YALI0E18568g. PMID 12697341. Reaction included due to orthology and bidirectional BLAST with S. cerevisiae gene, added by getModelFromHomology
- coenzyme A + 3-oxo-cis-tetradec-7-enoyl-CoA -> acetyl-CoA + cis-dodec-5-enoyl-CoA in the peroxisome. acetyl-CoA C-acyltransferase (cis-dodec-5-enoyl-CoA) (EC 2.3.1.16), encoded by YALI0E18568g. PMID 12697341. Reaction included due to orthology and bidirectional BLAST with S. cerevisiae gene, added by getModelFromHomology
- coenzyme A + 3-oxo-cis-dodec-5-enoyl-CoA -> acetyl-CoA + cis-dec-3-enoyl-CoA in the peroxisome. acetyl-CoA C-acyltransferase (cis-dec-3-enoyl-CoA) (EC 2.3.1.16), encoded by YALI0E18568g. PMID 12697341. Reaction included due to orthology and bidirectional BLAST with S. cerevisiae gene, added by getModelFromHomology
- coenzyme A + 3-oxo-cis-octadec-9-enoyl-CoA -> acetyl-CoA + cis-hexadec-7-enoyl-CoA in the peroxisome. acetyl-CoA C-acyltransferase (cis-hexadec-7-enoyl-CoA) (EC 2.3.1.16), encoded by YALI0E18568g. PMID 12697341. Reaction included due to orthology and bidirectional BLAST with S. cerevisiae gene, added by getModelFromHomology
- coenzyme A + 3-oxo-cis-hexadec-7-enoyl-CoA -> acetyl-CoA + cis-tetradec-5-enoyl-CoA in the peroxisome. acetyl-CoA C-acyltransferase (cis-tetradec-5-enoyl-CoA) (EC 2.3.1.16), encoded by YALI0E18568g. PMID 12697341. Reaction included due to orthology and bidirectional BLAST with S. cerevisiae gene, added by getModelFromHomology
- coenzyme A + 3-oxo-cis-tetradec-5-enoyl-CoA -> acetyl-CoA + cis-dodec-3-enoyl-CoA in the peroxisome. acetyl-CoA C-acyltransferase (cis-dodec-3-enoyl-CoA) (EC 2.3.1.16), encoded by YALI0E18568g. PMID 12697341. Reaction included due to orthology and bidirectional BLAST with S. cerevisiae gene, added by getModelFromHomology